One subsystem of Lactobacillus acidophilus DSM 9126 (Tjmoutinho/Lactobacillus), a genome-scale metabolic model of Lactobacillus acidophilus DSM 9126: 3 reactions and 3 genes.
The model file names no subsystems; reactions are grouped by the subsystem or pathway that their identifiers have in BiGG, VMH, KEGG or MetaCyc, so a group may be only a fragment of its pathway.

1. trans-3-Chloro-2-propene-1-ol:NAD+ oxidoreductase, EC 1.1.1.1
   NAD + trans-3-Chloro-2-propene-1-ol <-> NADH + H+ + 3-Chloroallyl aldehyde  (cytosol)
   Genes: 1226676_._3_._peg_._113 or 1226676_._3_._peg_._763

2. cis-3-Chloro-2-propene-1-ol:NAD+ oxidoreductase, EC 1.1.1.1
   NAD + cis-3-Chloro-2-propene-1-ol <-> NADH + H+ + cis-3-Chloroallyl aldehyde  (cytosol)
   Genes: 1226676_._3_._peg_._113 or 1226676_._3_._peg_._763

3. dichloromethane chloride-lyase (adding H2O; chloride-hydrolysing; formaldehyde-forming), EC 4.5.1.3
   H2O + Dichloromethane <-> Formaldehyde + 2 H+ + 2 Cl-  (cytosol)
   Genes: 1226676_._3_._peg_._277

Subsystem: Chloroalkane and chloroalkene degradation